Path2Models BMID000000140495: Nitrogen metabolism
Organism: Synechococcus sp. (strain ATCC 27144 / PCC 6301 / SAUG 1402/1)
20 reactions and 21 genes.
The model assigns no subsystems; reactions are grouped by the KEGG pathway of their KEGG reaction, so a group may be only a fragment of its pathway. Arrows are two-way because the pipeline did not curate directions.

reaction | equation | compartment | EC | gene rule | PMID
L-Glutamate:ammonia ligase (ADP-forming) | H(+) + L-glutamine zwitterion + ADP + phosphate ⇌ NH4(+) + ATP + L-glutamate | intracellular | 6.3.1.2 | syc1338_c or syc1804_d or syc1938_d or MetaCyc_GCDQ_1367_MONOMER or MetaCyc_GCDQ_1853_MONOMER or MetaCyc_GCDQ_1991_MONOMER | -
L-glutamate:ferredoxin oxidoreductase (transaminating) | 2 H(+) + 2 reduced ferredoxin + 2-oxoglutarate + L-glutamine zwitterion ⇌ 2 oxidized ferredoxin + 2 L-glutamate | intracellular | 1.4.7.1 | syc0650_c or MetaCyc_GCDQ_663_MONOMER | -
nitrite:ferredoxin oxidoreductase | nitrite + 2 oxidized ferredoxin + H2O ⇌ 2 reduced ferredoxin + nitrate | intracellular | 1.7.7.2 | syc0315_d or MetaCyc_GCDQ_321_MONOMER | -
Ammonia:ferredoxin oxidoreductase | 7 H(+) + nitrite + 6 reduced ferredoxin ⇌ NH4(+) + 6 oxidized ferredoxin + 2 H2O | intracellular | 1.7.7.1 | syc0310_d or syc2243_c or MetaCyc_GCDQ_316_MONOMER | -
reduced ferredoxin:dinitrogen oxidoreductase (ATP-hydrolysing) | 8 H(+) + 8 reduced ferredoxin + 16 H2O + 16 ATP + dinitrogen ⇌ 2 NH4(+) + 8 oxidized ferredoxin + 16 ADP + 16 phosphate + H2 | intracellular | 1.18.6.1 | syc0001_c | -
Reduced flavodoxin:dinitrogen oxidoreductase (ATP-hydrolysing) | H2O + ATP + 6 a reduced flavodoxin + dinitrogen ⇌ 2 NH4(+) + 6 an oxidized flavodoxin + ADP + phosphate | intracellular | 1.19.6.1 | syc0001_c | -
L-glutamate:NAD+ oxidoreductase (deaminating) | H2O + NAD(+) + L-glutamate ⇌ H(+) + NADH(2-) + NH4(+) + 2-oxoglutarate | intracellular | 1.4.1.2, 1.4.1.3, 1.4.1.4 | syc1565_c | -
L-glutamate:NAD+ oxidoreductase (transaminating) | H(+) + NADH(2-) + 2-oxoglutarate + L-glutamine zwitterion ⇌ NAD(+) + 2 L-glutamate | intracellular | 1.4.1.14 | syc1565_c | -
L-Glutamate:NADP+ oxidoreductase (transaminating) | H(+) + 2-oxoglutarate + L-glutamine zwitterion + NADPH ⇌ NADP(+) + 2 L-glutamate | intracellular | 1.4.1.13 | syc1565_c | -
L-Glutamate:NADP+ oxidoreductase (deaminating) | H2O + NADP(+) + L-glutamate ⇌ H(+) + NH4(+) + 2-oxoglutarate + NADPH | intracellular | 1.4.1.13, 1.4.1.2, 1.4.1.3, 1.4.1.4 | syc1565_c or MetaCyc_GCDQ_663_MONOMER | -
NIRBD-RXN.c | 5 H(+) + 3 NADH(2-) + nitrite ⇌ NH4(+) + 2 H2O + 3 NAD(+) | intracellular | 1.6.6.-, 1.7.1.4 | syc0310_d or syc2243_c | -
nitrite:NAD+ oxidoreductase | H(+) + NADH(2-) + nitrate ⇌ nitrite + H2O + NAD(+) | intracellular | 1.17.3.2, 1.7.1.1, 1.7.1.2 | syc0315_d | -
nitrite:NADP+ oxidoreductase | H(+) + nitrate + NADPH ⇌ nitrite + H2O + NADP(+) | intracellular | 1.7.1.1, 1.7.1.2, 1.7.1.3 | syc0315_d | -
Nitrite reductase (NAD(P)H) | 5 H(+) + nitrite + 3 NADPH ⇌ NH4(+) + 2 H2O + 3 NADP(+) | intracellular | 1.7.1.4 | syc0310_d or syc2243_c | -
ammonia:ferricytochrome-c oxidoreductase | 6 H(+) + nitrite + 6 ferrocytochrome c ⇌ NH4(+) + 2 H2O + 6 ferricytochrome c | intracellular | 1.7.2.2 | syc0310_d or syc2243_c | -
carbamate hydro-lyase | 2 H(+) + carbamate ⇌ CO(2) + NH4(+) | intracellular | 3.5.1.110, 4.2.1.104 | - | -
carbonate hydro-lyase (carbon-dioxide-forming) | H(+) + bicarbonate ⇌ CO(2) + H2O | intracellular | 1.6.5.4, 4.2.1.1 | syc0110_c or syc0167_c or MetaCyc_GCDQ_112_MONOMER or MetaCyc_GCDQ_172_MONOMER | -
Cyanate C-N-lyase | H(+) + CO(2) + carbamate ⇌ H(+) + isocyanic acid + bicarbonate | intracellular | 4.2.1.104 | syc1989_d | -
Nitrile aminohydrolase | 2 H2O + a nitrile ⇌ NH4(+) + fatty acid anion | intracellular | 3.5.5.1, 3.5.5.2, 3.5.5.5, 3.5.5.7 | MetaCyc_GCDQ_714_MONOMER | -
nitrite:acceptor oxidoreductase | nitrite + H2O + an oxidized electron acceptor ⇌ nitrate + AH2 | intracellular | 1.7.99.4 | syc0315_d | -